EMBL GEMs Polyangium brachysporum DSM 7029: Tyrosine, Tryptophan, and Phenylalanine Metabolism
Organism: Polyangium brachysporum DSM 7029
19 reactions and 26 genes.
The model file names no subsystems; reactions are grouped by the subsystem or pathway that their identifiers have in BiGG, VMH, KEGG or MetaCyc, so a group may be only a fragment of its pathway.

1. 3-deoxy-D-arabino-heptulosonate 7-phosphate synthetase, EC 2.5.1.54
   D-Erythrose 4-phosphate + H2O + Phosphoenolpyruvate → 2-Dehydro-3-deoxy-D-arabino-heptonate 7-phosphate + Phosphate  (cytosol)
   Genes: WP_047193443.1 or WP_047197179.1

2. 3-dehydroquinate synthase, EC 4.2.3.4
   2-Dehydro-3-deoxy-D-arabino-heptonate 7-phosphate → 3-Dehydroquinate + Phosphate  (cytosol)
   Genes: WP_047193681.1

3. 3-dehydroquinate dehydratase, irreversible, EC 4.2.1.10
   3-Dehydroquinate → 3-Dehydroshikimate + H2O  (cytosol)
   Genes: WP_047193761.1

4. Shikimate dehydrogenase, EC 1.1.1.282
   3-Dehydroshikimate + H+ + NADPH ⇌ NADP+ + Shikimate  (cytosol)
   Genes: WP_047193765.1

5. Shikimate kinase, EC 2.7.1.71
   ATP + Shikimate → ADP + H+ + Shikimate 5-phosphate  (cytosol)
   Genes: WP_047197428.1

6. 3-phosphoshikimate 1-carboxyvinyltransferase, EC 2.5.1.19
   Phosphoenolpyruvate + Shikimate 5-phosphate ⇌ 5-O-(1-Carboxyvinyl)-3-phosphoshikimate + Phosphate  (cytosol)
   Genes: WP_047195794.1 or WP_047195795.1

7. Chorismate synthase, EC 4.2.3.5
   5-O-(1-Carboxyvinyl)-3-phosphoshikimate → Chorismate + Phosphate  (cytosol)
   Genes: WP_047194311.1

8. Anthranilate synthase, EC 4.1.3.27
   Chorismate + L-Glutamine → Anthranilate + L-Glutamate + H+ + Pyruvate  (cytosol)
   Genes: WP_047195687.1 or (WP_047196741.1 and WP_047196742.1)

9. Anthranilate phosphoribosyltransferase, EC 2.4.2.18
   Anthranilate + 5-Phospho-alpha-D-ribose 1-diphosphate → Diphosphate + N-(5-Phospho-D-ribosyl)anthranilate  (cytosol)
   Genes: WP_047195433.1 or WP_047198254.1

10. Phosphoribosylanthranilate isomerase (irreversible), EC 5.3.1.24
   N-(5-Phospho-D-ribosyl)anthranilate → 1-(2-Carboxyphenylamino)-1-deoxy-D-ribulose 5-phosphate  (cytosol)
   Genes: WP_047194177.1

11. Indole-3-glycerol-phosphate synthase, EC 4.1.1.48
   1-(2-Carboxyphenylamino)-1-deoxy-D-ribulose 5-phosphate + H+ → C'-(3-Indolyl)-glycerol 3-phosphate + CO2 + H2O  (cytosol)
   Genes: WP_047196740.1

12. Tryptophan synthase (indoleglycerol phosphate), EC 4.2.1.20
   C'-(3-Indolyl)-glycerol 3-phosphate + L-Serine → Glyceraldehyde 3-phosphate + H2O + L-Tryptophan  (cytosol)
   Genes: WP_047194178.1 and WP_047194179.1

13. Tryptophan synthase (indoleglycerol phosphate), EC 4.2.1.20
   C'-(3-Indolyl)-glycerol 3-phosphate → Glyceraldehyde 3-phosphate + Indole  (cytosol)
   Genes: WP_047194179.1

14. Tryptophan synthase (indole), EC 4.2.1.20
   Indole + L-Serine → H2O + L-Tryptophan  (cytosol)
   Genes: WP_047194178.1

15. Phenylalanine transaminase, EC 2.6.1.9
   2-Oxoglutarate + L-Phenylalanine ⇌ L-Glutamate + Phenylpyruvate  (cytosol)
   Genes: WP_047195331.1 or WP_047195418.1 or WP_047196105.1 or WP_047196507.1 or WP_047196809.1 or WP_047197033.1 or WP_047197048.1

16. Tyrosine transaminase, EC 2.6.1.1, 2.6.1.5, 2.6.1.57
   2-Oxoglutarate + L-Tyrosine ⇌ 3-(4-Hydroxyphenyl)pyruvate + L-Glutamate  (cytosol)
   Genes: WP_047195331.1 or WP_047195418.1 or WP_047196105.1 or WP_047196507.1 or WP_047197033.1

17. Chorismate mutase, EC 5.4.99.5
   Chorismate → Prephenate  (cytosol)
   Genes: WP_047198021.1

18. Prephenate dehydrogenase, EC 1.3.1.12
   NAD+ + Prephenate → 3-(4-Hydroxyphenyl)pyruvate + CO2 + NADH  (cytosol)
   Genes: WP_047195794.1

19. Prephenate dehydratase, EC 4.2.1.91
   H+ + Prephenate → CO2 + H2O + Phenylpyruvate  (cytosol)
   Genes: WP_047198021.1